blankName (saracardoso/Metabolic_Models): Phosphatidylinositol phosphate metabolism
Organism: Homo sapiens
8 reactions and 9 genes.

- H2O + phosphatidylinositol-4,5-bisphosphate ⇌ 1-phosphatidyl-1D-myo-inositol-5-phosphate + Pi in the nucleus. Phosphatidylinositol-3,4-Bisphosphate 4-Phosphatase (EC 3.1.3.66), no gene assigned. PMID 11756679, 7556092, 7567999, 9295334, 9356448.
- 1-phosphatidyl-1D-myo-inositol-5-phosphate + H2O → PI pool + Pi in the nucleus. Phosphatidylinositol-3,4,5-Trisphosphate 3-Phosphatase (EC 3.1.3.67), no gene assigned. PMID 7556092, 9367831. Closed in the default model.
- H2O + PI pool → H+ + inositol + phosphatidate-LD-PI pool in the cytosol. Phospholipase D (EC 3.1.4.4), encoded by PLD2. PMID 3135804. Closed in the default model.
- H2O + PI pool → H+ + inositol + phosphatidate-LD-PI pool in the endoplasmic reticulum. Phospholipase D (EC 3.1.4.4), encoded by PLD1. PMID 3135804.
- H2O + phosphatidylinositol-4,5-bisphosphate → Pi + 1-phosphatidyl-1D-myo-inositol-5-phosphate in the mitochondria. Phosphatidylinositol-3,4-Bisphosphate 4-Phosphatase (EC 3.1.3.66), encoded by OXSM. PMID 11756679, 7556092, 7567999, 9295334, 9356448. Closed in the default model.
- ATP + 1-phosphatidyl-1D-myo-inositol-5-phosphate → ADP + H+ + phosphatidylinositol-4,5-bisphosphate in the mitochondria. 1-Phosphatidylinositol 4-Kinase (EC 2.7.1.67), encoded by PI4KB or PI4KA. PMID 10358929, 11493657, 7961848, 9211928. Closed in the default model.
- ATP + phosphatidylinositol-3,5-bisphosphate → ADP + H+ + phosphatidylinositol-3,4,5-trisphosphate in the endoplasmic reticulum. 1-Phosphatidylinositol-4-Phosphate 5-Kinase (EC 2.7.1.68), encoded by PIP4K2A or PIP4K2C or PIP4K2B. PMID 10231032, 10358929, 11493657, 9211928. Closed in the default model.
- H2O + phosphatidylinositol-3,4,5-trisphosphate → phosphatidylinositol-3,5-bisphosphate + Pi in the endoplasmic reticulum. Phosphatidylinositol-3,4,5-Trisphosphate 3-Phosphatase (EC 3.1.3.67), encoded by TPTE2. PMID 7556092. Closed in the default model.

Genes: OXSM, PIP4K2A, PIP4K2C, PIP4K2B, PI4KB, PI4KA, TPTE2, PLD2, PLD1